Transport, Outer Membrane in an organism or community that the file does not name
Subsystem of E. coli iJR904 (bioasp/meneco-pp), a genome-scale metabolic model of an organism or community that the file does not name. It holds 21 reactions.
The model file names no subsystems; reactions are grouped by the subsystem or pathway that their identifiers have in BiGG, VMH, KEGG or MetaCyc, so a group may be only a fragment of its pathway.

1. 1,4-alpha-D-glucan transport via diffusion (extracellular to periplasm) irreversible, EC 2.4.1.161
   1,4-alpha-D-glucan [extraorganism] -> 1,4-alpha-D-glucan [periplasm]

2. N-acetylneuraminate transport via diffusion (extracellular to periplasm)
   N-Acetylneuraminate [extraorganism] <-> N-Acetylneuraminate [periplasm]

3. Adenosine transport via diffusion (extracellular to periplasm)
   Adenosine [extraorganism] <-> Adenosine [periplasm]

4. Aerobactin secretion (to extracellular)
   Aerobactin minus Fe3 [periplasm] + H+ [periplasm] -> H+ [cytosol] + Aerobactin minus Fe3 [extraorganism]

5. Aerobactin transport via ton system (extracellular)
   arbtn-fe3 [extraorganism] + H+ [periplasm] -> H+ [cytosol] + arbtn-fe3 [periplasm]

6. Coprogen transport via ton system (extracellular)
   Coprogen [extraorganism] + H+ [periplasm] -> H+ [cytosol] + Coprogen [periplasm]

7. Copper transport out via proton antiport
   Cu+ [cytosol] + H+ [extraorganism] -> H+ [cytosol] + Cu+ [extraorganism]

8. Deoxyadenosine transport via diffusion (extracellular to periplasm)
   dad-2 [extraorganism] <-> dad-2 [periplasm]

9. Fatty acid (dodecanoate) transport via facilitated irreversible diffusion (extracellular to periplasm)
   Dodecanoate (n-C12:0) [extraorganism] -> Dodecanoate (n-C12:0) [periplasm]

10. Deoxyuridine transport via diffusion (extracellular to periplasm)
   Deoxyuridine [extraorganism] <-> Deoxyuridine [periplasm]

11. Ferrichrome transport via ton system (extracellular)
   Ferrichrome [extraorganism] + H+ [periplasm] -> H+ [cytosol] + Ferrichrome [periplasm]

12. Fe-enterobactin transport via ton system (extracellular)
   Fe-enterobactin [extraorganism] + H+ [periplasm] -> H+ [cytosol] + Fe-enterobactin [periplasm]

13. Ferroxamine transport via ton system (extracellular)
   Generic ferrioxamine-Fe-III [extraorganism] + H+ [periplasm] -> H+ [cytosol] + Generic ferrioxamine-Fe-III [periplasm]

14. Guanine transport via diffusion (extracellular to periplasm)
   Guanine [extraorganism] <-> Guanine [periplasm]

15. Hexadecanoate transport via facilitated irreversible diffusion (extracellular to periplasm)
   Hexadecanoate (n-C16:0) [extraorganism] -> Hexadecanoate (n-C16:0) [periplasm]

16. Inosine transport via diffusion (extracellular to periplasm)
   Inosine [extraorganism] <-> Inosine [periplasm]

17. Maltotriose transport via diffusion (extracellular to periplasm) irreversible
   Maltotriose C18H32O16 [extraorganism] -> Maltotriose C18H32O16 [periplasm]

18. Myo-inositol phosphate transport via diffusion (extracellular to periplasm)
   Myo-Inositol hexakisphosphate [extraorganism] -> Myo-Inositol hexakisphosphate [periplasm]

19. Octadecenoate (n-C18:1) transport via facilitated irreversible diffusion (extracellular to periplasm)
   Octadecenoate (n-C18:1) [extraorganism] -> Octadecenoate (n-C18:1) [periplasm]

20. Tetradecanoate transport via facilitated irreversible diffusion (extracellular to periplasm)
   Tetradecanoate (n-C14:0) [extraorganism] -> Tetradecanoate (n-C14:0) [periplasm]

21. Uridine transport via diffusion (extracellular to periplasm)
   Uridine [extraorganism] <-> Uridine [periplasm]